One subsystem of BU (cumbof/muODE), a genome-scale metabolic model of an organism or community that the file does not name: 30 reactions and 3 genes.

reaction | equation | compartment | EC | gene rule | PMID
NAD+ phosphohydrolase | H2O + NAD → 2 H+ + AMP + Nicotinamide ribonucleotide | cytosol | 3.6.1.23, 3.6.1.9 | CP102263_1_1988 or CP102263_1_603 | -
Nicotinamide ribonucleotide phosphohydrolase | H2O + Nicotinamide ribonucleotide → Phosphate + N-Ribosylnicotinamide | cytosol | 3.1.3.5 | CP102263_1_1526 | -
FAD nucleotidohydrolase | H2O + FAD → 2 H+ + AMP + FMN | cytosol | 3.6.1.23, 3.6.1.9 | CP102263_1_1988 or CP102263_1_603 | -
Adenosine 5'-monophosphate phosphohydrolase | H2O + AMP → Phosphate + Adenosine | cytosol | 3.1.3.5 | CP102263_1_1526 | -
UDP-glucose glucophosphohydrolase | H2O + UDP-glucose → 2 H+ + UMP + Glucose-1-phosphate | cytosol | 3.6.1.23, 3.6.1.9 | CP102263_1_1988 or CP102263_1_603 | -
Uridine 5'-monophosphate phosphohydrolase | H2O + UMP → Phosphate + Uridine | cytosol | 3.1.3.5 | CP102263_1_1526 | -
GTP diphosphohydrolase (diphosphate-forming) | H2O + GTP → 2 H+ + PPi + GMP | cytosol | 3.6.1.23, 3.6.1.9 | CP102263_1_1988 or CP102263_1_603 | -
Guanosine 5'-monophosphate phosphohydrolase | H2O + GMP → Phosphate + Guanosine | cytosol | 3.1.3.5 | CP102263_1_1526 | -
3'-phosphoadenylyl-sulfate sulfohydrolase | H2O + 3-phosphoadenylylsulfate → 2 H+ + Adenosine 3-5-bisphosphate + Sulfate | cytosol | 3.6.1.23, 3.6.1.9 | CP102263_1_1988 or CP102263_1_603 | -
Cytidine-5'-monophosphate phosphohydrolase | H2O + CMP → Phosphate + Cytidine | cytosol | 3.1.3.5 | CP102263_1_1526 | -
Uridine triphosphate pyrophosphohydrolase | H2O + UTP → 2 H+ + PPi + UMP | cytosol | 3.6.1.23, 3.6.1.9 | CP102263_1_1988 or CP102263_1_603 | -
Inosine 5'-triphosphate pyrophosphohydrolase | H2O + ITP → 2 H+ + PPi + IMP | cytosol | 3.6.1.23, 3.6.1.9 | CP102263_1_1988 or CP102263_1_603 | -
Inosine 5'-monophosphate phosphohydrolase | H2O + IMP → Phosphate + Inosine | cytosol | 3.1.3.5 | CP102263_1_1526 | -
Thymidylate 5'-phosphohydrolase | H2O + dTMP → Phosphate + Thymidine | cytosol | 3.1.3.5 | CP102263_1_1526 | -
2'-Deoxycytidine 5'-monophosphate phosphohydrolase | H2O + dCMP → Phosphate + Deoxycytidine | cytosol | 3.1.3.5 | CP102263_1_1526 | -
2'-Deoxyguanosine 5'-triphosphate diphosphohydrolase | H2O + dGTP → 2 H+ + PPi + dGMP | cytosol | 3.6.1.23, 3.6.1.9 | CP102263_1_1988 or CP102263_1_603 | -
2'-Deoxyguanosine 5'-monophosphate phosphohydrolase | H2O + dGMP → Phosphate + Deoxyguanosine | cytosol | 3.1.3.5 | CP102263_1_1526 | -
2'-Deoxyadenosine 5'-monophosphate phosphohydrolase | H2O + dAMP → Phosphate + Deoxyadenosine | cytosol | 3.1.3.5 | CP102263_1_1526 | -
dUTP nucleotidohydrolase | H2O + dUTP → 2 H+ + PPi + dUMP | cytosol | 3.6.1.23, 3.6.1.9 | CP102263_1_1988 or CP102263_1_603 | -
2'-Deoxyuridine 5'-monophosphate phosphohydrolase | H2O + dUMP → Phosphate + Deoxyuridine | cytosol | 3.1.3.5 | CP102263_1_1526 | -
XTP pyrophosphohydrolase | H2O + XTP → 2 H+ + PPi + XMP | cytosol | 3.6.1.23, 3.6.1.9 | CP102263_1_1988 or CP102263_1_603 | -
Xanthosine 5'-phosphate phosphohydrolase | H2O + XMP → Phosphate + Xanthosine | cytosol | 3.1.3.5 | CP102263_1_1526 | -
Deamino-NAD+ nucleotidohydrolase | H2O + Deamido-NAD → 2 H+ + AMP + Nicotinate ribonucleotide | cytosol | 3.6.1.23, 3.6.1.9 | CP102263_1_1988 or CP102263_1_603 | -
Nicotinate D-ribonucleotide phosphohydrolase | H2O + Nicotinate ribonucleotide → Phosphate + Nicotinate D-ribonucleoside | cytosol | 3.1.3.5 | CP102263_1_1526 | -
Dephospho-CoA nucleotidohydrolase | H2O + Dephospho-CoA → 2 H+ + AMP + Phosphopantetheine | cytosol | 3.6.1.23, 3.6.1.9 | CP102263_1_1988 or CP102263_1_603 | -
2'-Deoxyinosine-5'-triphosphate pyrophosphohydrolase | H2O + dITP → 2 H+ + PPi + dIMP | cytosol | 3.6.1.23, 3.6.1.9 | CP102263_1_1988 or CP102263_1_603 | -
5'-nucleotidase (dIMP) | H2O + dIMP → Phosphate + Deoxyinosine | cytosol | 3.1.3.5 | CP102263_1_1526 | -
5'-ribonucleotide phosphohydrolase | H2O + 5'-Ribonucleotide → H+ + Phosphate + Ribonucleoside | cytosol | 3.1.3.5 | CP102263_1_1526 | -
Dinucleotide nucleotidohydrolase | H2O + Dinucleotide → 2 Mononucleotide | cytosol | 3.6.1.23, 3.6.1.9 | CP102263_1_1988 or CP102263_1_603 | -
inosine triphosphate pyrophosphatase | H2O + 6-Thioinosine-5'-triphosphate → H+ + PPi + 6-Thioinosine 5'-monophosphate | cytosol | 3.6.1.23, 3.6.1.9 | CP102263_1_1988 or CP102263_1_603 | -

Subsystem: tunicamycin biosynthesis